# Biosynthesis of nucleotide sugars - Eubacterium siraeum 70/3
KEGG pathway esu01250
Organism: Eubacterium siraeum 70/3 (Prokaryotes > Bacteria > Clostridia > unclassified Oscillospiraceae)
The steps and any description are KEGG's general ones. This genome's genes are matched to them by orthology.
Class: Pathway map

UDP-Glc biosynthesis, Glc => UDP-Glc (module M00549, complete in this genome):
1) alpha-D-Glucose => alpha-D-Glucose 6-phosphate. ATP + alpha-D-Glucose <=> ADP + alpha-D-Glucose 6-phosphate (R01786, EC 2.7.1.2). Catalysed by glucokinase: EUS_13730, EUS_19230.
2) alpha-D-Glucose 6-phosphate => D-Glucose 1-phosphate. D-Glucose 1-phosphate <=> alpha-D-Glucose 6-phosphate (R00959, EC 5.4.2.2). Catalysed by phosphoglucomutase: EUS_21740.
3) D-Glucose 1-phosphate => UDP-glucose. UTP + D-Glucose 1-phosphate <=> Diphosphate + UDP-glucose (R00289, EC 2.7.7.9). Catalysed by UTP--glucose-1-phosphate uridylyltransferase: EUS_23150.

UDP-Galf biosynthesis, UDP-Glc => UDP-Galf (module M01004, complete in this genome):
1) UDP-glucose <=> UDP-alpha-D-galactose (R00291, EC 5.1.3.2). Catalysed by UDP-glucose 4-epimerase: EUS_15090, EUS_16940.
2) UDP-alpha-D-galactose <=> UDP-alpha-D-galactofuranose (R00505, EC 5.4.99.9). Catalysed by UDP-galactopyranose mutase: EUS_16920, EUS_22460.

CDP-Abe biosynthesis, Glc-1P => CDP-Abe (module M01030, partly present):
1) D-Glucose 1-phosphate => CDP-glucose. CTP + D-Glucose 1-phosphate <=> Diphosphate + CDP-glucose (R00956, EC 2.7.7.33). Catalysed by glucose-1-phosphate cytidylyltransferase: EUS_16980.
2) CDP-glucose => CDP-4-dehydro-6-deoxy-D-glucose. CDP-glucose <=> CDP-4-dehydro-6-deoxy-D-glucose + H2O (R02426, EC 4.2.1.45). Catalysed by CDP-glucose 4,6-dehydratase: EUS_16950.
3) CDP-4-dehydro-6-deoxy-D-glucose => CDP-4-dehydro-3,6-dideoxy-D-glucose. Reaction R03391 or R03392. No gene is listed for this step.
4) CDP-4-dehydro-3,6-dideoxy-D-glucose => CDP-abequose. Reaction R08711. No gene is listed for this step.

Further reactions:
* D-Fructose 6-phosphate => D-Glucosamine 6-phosphate. L-Glutamine + D-Fructose 6-phosphate <=> L-Glutamate + D-Glucosamine 6-phosphate (R00768, EC 2.6.1.16). Catalysed by glutamine---fructose-6-phosphate transaminase (isomerizing): EUS_20710.
* D-Fructose 6-phosphate <=> D-Mannose 6-phosphate. D-Mannose 6-phosphate <=> D-Fructose 6-phosphate (R00772, EC 5.3.1.8). Catalysed by mannose-6-phosphate isomerase: EUS_13740.
* 3-Deoxy-D-manno-octulosonate => CMP-3-deoxy-D-manno-octulosonate. CTP + 3-Deoxy-D-manno-octulosonate <=> Diphosphate + CMP-3-deoxy-D-manno-octulosonate (R03351, EC 2.7.7.38). Catalysed by 3-deoxy-manno-octulosonate cytidylyltransferase (CMP-KDO synthetase): EUS_17020.
* dTDP-4-oxo-6-deoxy-D-glucose <=> dTDP-4-dehydro-beta-L-rhamnose (R06514, EC 5.1.3.13). Catalysed by dTDP-4-dehydrorhamnose 3,5-epimerase: EUS_16930.
* alpha-D-Galactose => alpha-D-Galactose 1-phosphate. ATP + alpha-D-Galactose <=> ADP + alpha-D-Galactose 1-phosphate (R01092, EC 2.7.1.6). Catalysed by galactokinase: EUS_18860, EUS_21880.
* D-Glucose 1-phosphate => ADP-glucose. ATP + D-Glucose 1-phosphate <=> Diphosphate + ADP-glucose (R00948, EC 2.7.7.27). Catalysed by glucose-1-phosphate adenylyltransferase: EUS_05080, EUS_05090.
* alpha-D-Glucose 6-phosphate <=> D-Fructose 6-phosphate (R13199, EC 5.3.1.9). Catalysed by glucose-6-phosphate isomerase: EUS_07590.
* UDP-L-arabinose <=> UDP-L-arabinofuranose (R09009, EC 5.4.99.9). Catalysed by UDP-galactopyranose mutase: EUS_16920, EUS_22460.

Modules complete in this genome:
* UDP-Glc biosynthesis, Glc => UDP-Glc (M00549)
* UDP-Galf biosynthesis, UDP-Glc => UDP-Galf (M01004)
